Pathway: Pyrimidine metabolism - Pseudomonas savastanoi pv. savastanoi
KEGG pathway psav00240
Organism: Pseudomonas savastanoi pv. savastanoi (Prokaryotes > Bacteria > other Gammaproteobacteria > Pseudomonas)
The steps and any description are KEGG's general ones. This genome's genes are matched to them by orthology.
Only part of this genome's gene assignments is listed here.
Class: Metabolism > Nucleotide metabolism

[Reactions]
L-Glutamine => Carbamoyl phosphate. 2 ATP + L-Glutamine + HCO3- + H2O <=> 2 ADP + Orthophosphate + L-Glutamate + Carbamoyl phosphate (R00575, EC 6.3.5.5). Catalysed by carbamoyl-phosphate synthase large subunit: PSA3335_04610; carbamoyl-phosphate synthase small subunit: PSA3335_04605.
Carbamoyl phosphate => N-Carbamoyl-L-aspartate. Carbamoyl phosphate + L-Aspartate <=> Orthophosphate + N-Carbamoyl-L-aspartate (R01397, EC 2.1.3.2). Catalysed by aspartate carbamoyltransferase catalytic subunit: PSA3335_24880.
Uridine <=> Uracil. Uridine + Orthophosphate <=> Uracil + alpha-D-Ribose 1-phosphate (R01876, EC 2.4.2.2). Catalysed by purine/pyrimidine-nucleoside phosphorylase: PSA3335_19815.
Thymidine <=> Thymine + 2-Deoxy-D-ribose 1-phosphate. Thymidine + Orthophosphate <=> Thymine + 2-Deoxy-D-ribose 1-phosphate (R01570, EC 2.4.2.2). Catalysed by purine/pyrimidine-nucleoside phosphorylase: PSA3335_19815.
Cytosine <=> Cytidine. Cytidine + Orthophosphate <=> Cytosine + alpha-D-Ribose 1-phosphate (R02296, EC 2.4.2.2). Catalysed by purine/pyrimidine-nucleoside phosphorylase: PSA3335_19815.
dCTP => dUTP. dCTP + H2O <=> dUTP + Ammonia (R02325, EC 3.5.4.13). Catalysed by dCTP deaminase: PSA3335_06505.
